Glycerophospholipid metabolism in Cyanobium gracile PCC 6307
Subsystem of KBase model GCF_000316515.1, a genome-scale metabolic model of Cyanobium gracile PCC 6307. It holds 40 reactions and 7 genes.
The model file names no subsystems; reactions are grouped by the subsystem or pathway that their identifiers have in BiGG, VMH, KEGG or MetaCyc, so a group may be only a fragment of its pathway.

1. diacylglycerol kinase (n-C14:1) (rxn08296_c0), EC 2.7.1.107
   ATP + 1,2-Diacyl-sn-glycerol ditetradec-7-enoyl ⇌ ADP + 1,2-ditetradec-7-enoyl-sn-glycerol 3-phosphate  (cytosol)
   Genes: CYAGR_RS13310

2. CDP-diacylglycerol synthetase (n-C14:1) (rxn08308_c0), EC 2.7.7.41
   CTP + 1,2-ditetradec-7-enoyl-sn-glycerol 3-phosphate ⇌ PPi + H+ + CDP-1,2-ditetradec-7-enoylglycerol  (cytosol)
   Genes: CYAGR_RS01015

3. Phosphatidylglycerol synthase (n-C14:1) (rxn09110_c0), EC 2.7.8.5
   Glycerol-3-phosphate + CDP-1,2-ditetradec-7-enoylglycerol ⇌ CMP + Phosphatidylglycerophosphate ditetradec-7-enoyl  (cytosol)
   Genes: CYAGR_RS03550

4. sn-Glycerol-3-phosphate:NADP+ 2-oxidoreductase (rxn00612_c0), EC 1.1.1.94
   NADP + Glycerol-3-phosphate ⇌ NADPH + H+ + Glycerone-phosphate  (cytosol)
   Genes: CYAGR_RS02580
   KEGG R00844

5. sn-Glycerol-3-phosphate:NAD+ 2-oxidoreductase (rxn00611_c0), EC 1.1.1.8, 1.1.1.94
   NAD + Glycerol-3-phosphate ⇌ NADH + H+ + Glycerone-phosphate  (cytosol)
   Genes: CYAGR_RS02580
   KEGG R00842

6. glycerol-3-phosphate acyltransferase (C18:0) (rxn08551_c0), EC 2.3.1.15
   H+ + Glycerol-3-phosphate + Octadecanoyl-ACP → ACP + 1-octadecanoyl-sn-glycerol 3-phosphate  (cytosol)
   Genes: CYAGR_RS13715 and CYAGR_RS14150

7. 1-octadecanoyl-sn-glycerol 3-phosphate O-acyltransferase (n-C18:0) (rxn08088_c0), EC 2.3.1.51
   2 H+ + Octadecanoyl-ACP + 1-octadecanoyl-sn-glycerol 3-phosphate → ACP + 1,2-dioctadecanoyl-sn-glycerol 3-phosphate  (cytosol)
   Genes: CYAGR_RS13700

8. CDP-diacylglycerol synthetase (n-C18:0) (rxn08311_c0), EC 2.7.7.41
   CTP + 1,2-dioctadecanoyl-sn-glycerol 3-phosphate ⇌ PPi + H+ + CDP-1,2-dioctadecanoylglycerol  (cytosol)
   Genes: CYAGR_RS01015

9. Phosphatidylglycerol synthase (n-C18:0) (rxn09113_c0), EC 2.7.8.5
   Glycerol-3-phosphate + CDP-1,2-dioctadecanoylglycerol ⇌ CMP + Phosphatidylglycerophosphate dioctadecanoyl  (cytosol)
   Genes: CYAGR_RS03550

10. phosphatidylglycerol phosphate phosphatase (n-C18:0) (rxn09106_c0), EC 3.1.3.27
   H2O + Phosphatidylglycerophosphate dioctadecanoyl → Phosphate + H+ + Phosphatidylglycerol dioctadecanoyl  (cytosol)

11. Phosphatidylserine syntase (n-C18:0) (rxn09210_c0), EC 2.7.8.8
   L-Serine + CDP-1,2-dioctadecanoylglycerol → CMP + 2 H+ + phosphatidylserine dioctadecanoyl  (cytosol)

12. Phosphatidylserine decarboxylase (n-C18:0) (rxn09202_c0), EC 4.1.1.65
   2 H+ + phosphatidylserine dioctadecanoyl → CO2 + phosphatidylethanolamine dioctadecanoyl  (cytosol)

13. diacylglycerol kinase (n-C18:0) (rxn08299_c0), EC 2.7.1.107
   ATP + 1,2-Diacyl-sn-glycerol dioctadecanoyl ⇌ ADP + 1,2-dioctadecanoyl-sn-glycerol 3-phosphate  (cytosol)
   Genes: CYAGR_RS13310

14. diacylglycerol kinase (n-C18:1) (rxn08300_c0), EC 2.7.1.107
   ATP + 1,2-Diacyl-sn-glycerol dioctadec-11-enoyl ⇌ ADP + 1,2-dioctadec-11-enoyl-sn-glycerol 3-phosphate  (cytosol)
   Genes: CYAGR_RS13310

15. CDP-diacylglycerol synthetase (n-C18:1) (rxn08312_c0), EC 2.7.7.41
   CTP + 1,2-dioctadec-11-enoyl-sn-glycerol 3-phosphate ⇌ PPi + H+ + CDP-1,2-dioctadec-11-enoylglycerol  (cytosol)
   Genes: CYAGR_RS01015

16. Phosphatidylglycerol synthase (n-C18:1) (rxn09114_c0), EC 2.7.8.5
   Glycerol-3-phosphate + CDP-1,2-dioctadec-11-enoylglycerol ⇌ CMP + Phosphatidylglycerophosphate dioctadec-11-enoyl  (cytosol)
   Genes: CYAGR_RS03550

17. diacylglycerol kinase (n-C16:0) (rxn08297_c0), EC 2.7.1.107
   ATP + 1,2-Diacyl-sn-glycerol dihexadecanoyl ⇌ ADP + 1,2-dihexadecanoyl-sn-glycerol 3-phosphate  (cytosol)
   Genes: CYAGR_RS13310

18. CDP-diacylglycerol synthetase (n-C16:0) (rxn08309_c0), EC 2.7.7.41
   CTP + 1,2-dihexadecanoyl-sn-glycerol 3-phosphate ⇌ PPi + H+ + CDP-1,2-dihexadecanoylglycerol  (cytosol)
   Genes: CYAGR_RS01015

19. Phosphatidylglycerol synthase (n-C16:0) (rxn09111_c0), EC 2.7.8.5
   Glycerol-3-phosphate + CDP-1,2-dihexadecanoylglycerol ⇌ CMP + Phosphatidylglycerophosphate dihexadecanoyl  (cytosol)
   Genes: CYAGR_RS03550

20. glycerol-3-phosphate acyltransferase (C12:0) (rxn08546_c0), EC 2.3.1.15
   Glycerol-3-phosphate + Dodecanoyl-ACP → ACP + 1-dodecanoyl-sn-glycerol 3-phosphate  (cytosol)
   Genes: CYAGR_RS13715 and CYAGR_RS14150

21. 1-tetradecanoyl-sn-glycerol 3-phosphate O-acyltransferase (n-C12:0) (rxn08083_c0), EC 2.3.1.51
   H+ + Dodecanoyl-ACP + 1-dodecanoyl-sn-glycerol 3-phosphate → ACP + 1,2-didodecanoyl-sn-glycerol 3-phosphate  (cytosol)
   Genes: CYAGR_RS13700

22. CDP-diacylglycerol synthetase (n-C12:0) (rxn08306_c0), EC 2.7.7.41
   CTP + 1,2-didodecanoyl-sn-glycerol 3-phosphate ⇌ PPi + H+ + CDP-1,2-didodecanoylglycerol  (cytosol)
   Genes: CYAGR_RS01015

23. Phosphatidylglycerol synthase (n-C12:0) (rxn09108_c0), EC 2.7.8.5
   Glycerol-3-phosphate + CDP-1,2-didodecanoylglycerol ⇌ CMP + Phosphatidylglycerophosphate didodecanoyl  (cytosol)
   Genes: CYAGR_RS03550

24. diacylglycerol kinase (n-C12:0) (rxn08294_c0), EC 2.7.1.107
   ATP + 1,2-Diacyl-sn-glycerol didodecanoyl ⇌ ADP + 1,2-didodecanoyl-sn-glycerol 3-phosphate  (cytosol)
   Genes: CYAGR_RS13310

25. glycerol-3-phosphate acyltransferase (C14:0) (rxn08547_c0), EC 2.3.1.15
   Glycerol-3-phosphate + Myristoyl-ACP → ACP + 1-tetradecanoyl-sn-glycerol 3-phosphate  (cytosol)
   Genes: CYAGR_RS13715 and CYAGR_RS14150

26. 1-tetradecanoyl-sn-glycerol 3-phosphate O-acyltransferase (n-C14:0) (rxn08084_c0), EC 2.3.1.51
   H+ + Myristoyl-ACP + 1-tetradecanoyl-sn-glycerol 3-phosphate → ACP + 1,2-ditetradecanoyl-sn-glycerol 3-phosphate  (cytosol)
   Genes: CYAGR_RS13700

27. CDP-diacylglycerol synthetase (n-C14:0) (rxn08307_c0), EC 2.7.7.41
   CTP + 1,2-ditetradecanoyl-sn-glycerol 3-phosphate ⇌ PPi + H+ + CDP-1,2-ditetradecanoylglycerol  (cytosol)
   Genes: CYAGR_RS01015

28. Phosphatidylglycerol synthase (n-C14:0) (rxn09109_c0), EC 2.7.8.5
   Glycerol-3-phosphate + CDP-1,2-ditetradecanoylglycerol ⇌ CMP + Phosphatidylglycerophosphate ditetradecanoyl  (cytosol)
   Genes: CYAGR_RS03550

29. diacylglycerol kinase (n-C14:0) (rxn08295_c0), EC 2.7.1.107
   ATP + 1,2-Diacyl-sn-glycerol ditetradecanoyl ⇌ ADP + 1,2-ditetradecanoyl-sn-glycerol 3-phosphate  (cytosol)
   Genes: CYAGR_RS13310

30. glycerol-3-phosphate acyltransferase (C18:1) (rxn08552_c0), EC 2.3.1.15
   2 H+ + Glycerol-3-phosphate + Octadecenoyl-ACP → ACP + 1-octadec-11-enoyl-sn-glycerol 3-phosphate  (cytosol)
   Genes: CYAGR_RS13715 and CYAGR_RS14150

31. 1-octadec-7-enoyl-sn-glycerol 3-phosphate O-acyltransferase (n-C18:1) (rxn08089_c0), EC 2.3.1.51
   H+ + Octadecenoyl-ACP + 1-octadec-11-enoyl-sn-glycerol 3-phosphate → ACP + 1,2-dioctadec-11-enoyl-sn-glycerol 3-phosphate  (cytosol)
   Genes: CYAGR_RS13700

32. glycerol-3-phosphate acyltransferase (C14:1) (rxn08548_c0), EC 2.3.1.15
   2 H+ + Glycerol-3-phosphate + Tetradecenoyl-ACP → ACP + 1-tetradec-7-enoyl-sn-glycerol 3-phosphate  (cytosol)
   Genes: CYAGR_RS13715 and CYAGR_RS14150

33. 1-tetradec-7-enoyl-sn-glycerol 3-phosphate O-acyltransferase (n-C14:1) (rxn08085_c0), EC 2.3.1.51
   H+ + Tetradecenoyl-ACP + 1-tetradec-7-enoyl-sn-glycerol 3-phosphate → ACP + 1,2-ditetradec-7-enoyl-sn-glycerol 3-phosphate  (cytosol)
   Genes: CYAGR_RS13700

34. glycerol-3-phosphate acyltransferase (C16:1) (rxn08550_c0), EC 2.3.1.15
   2 H+ + Glycerol-3-phosphate + Hexadecenoyl-ACP → ACP + 1-hexadec-9-enoyl-sn-glycerol 3-phosphate  (cytosol)
   Genes: CYAGR_RS13715 and CYAGR_RS14150

35. 1-hexadec-7-enoyl-sn-glycerol 3-phosphate O-acyltransferase (n-C16:1) (rxn08087_c0), EC 2.3.1.51
   H+ + Hexadecenoyl-ACP + 1-hexadec-9-enoyl-sn-glycerol 3-phosphate → ACP + 1,2-dihexadec-9-enoyl-sn-glycerol 3-phosphate  (cytosol)
   Genes: CYAGR_RS13700

36. CDP-diacylglycerol synthetase (n-C16:1) (rxn08310_c0), EC 2.7.7.41
   CTP + 1,2-dihexadec-9-enoyl-sn-glycerol 3-phosphate ⇌ PPi + H+ + CDP-1,2-dihexadec-9-enoylglycerol  (cytosol)
   Genes: CYAGR_RS01015

37. Phosphatidylglycerol synthase (n-C16:1) (rxn09112_c0), EC 2.7.8.5
   Glycerol-3-phosphate + CDP-1,2-dihexadec-9-enoylglycerol ⇌ CMP + Phosphatidylglycerophosphate dihexadec-9-enoyl  (cytosol)
   Genes: CYAGR_RS03550

38. diacylglycerol kinase (n-C16:1) (rxn08298_c0), EC 2.7.1.107
   ATP + 1,2-Diacyl-sn-glycerol dihexadec-9-enoyl ⇌ ADP + 1,2-dihexadec-9-enoyl-sn-glycerol 3-phosphate  (cytosol)
   Genes: CYAGR_RS13310

39. glycerol-3-phosphate acyltransferase (C16:0) (rxn08549_c0), EC 2.3.1.15
   2 H+ + Glycerol-3-phosphate + Palmitoyl-ACP → ACP + 1-hexadecanoyl-sn-glycerol 3-phosphate  (cytosol)
   Genes: CYAGR_RS13715 and CYAGR_RS14150

40. 1-hexadecanoyl-sn-glycerol 3-phosphate O-acyltransferase (n-C16:0) (rxn08086_c0), EC 2.3.1.51
   H+ + Palmitoyl-ACP + 1-hexadecanoyl-sn-glycerol 3-phosphate → ACP + 1,2-dihexadecanoyl-sn-glycerol 3-phosphate  (cytosol)
   Genes: CYAGR_RS13700

Genes: CYAGR_RS13700, CYAGR_RS13310, CYAGR_RS01015, CYAGR_RS02580, CYAGR_RS13715, CYAGR_RS14150, CYAGR_RS03550